Path2Models BMID000000142705: Nicotinate and nicotinamide metabolism
Organism: Bifidobacterium longum subsp. longum F8
13 reactions and 11 genes.
The model assigns no subsystems; reactions are grouped by the KEGG pathway of their KEGG reaction, so a group may be only a fragment of its pathway. Arrows are two-way because the pipeline did not curate directions.

- H(+) + hydrogen peroxide + Iminoaspartate ⇌ dioxygen + L-aspartate(1-) in the intracellular. L-aspartate:oxygen oxidoreductase (EC 1.4.3.16), encoded by BIL_07420.
- H(+) + H(+) + Iminoaspartate + NADPH ⇌ L-aspartate(1-) + NADP(+) in the intracellular. L-aspartate:NADP+ oxidoreductase (deaminating) (EC 1.4.1.21), encoded by BIL_07420.
- H(+) + H(+) + NADH(2-) + Iminoaspartate ⇌ L-aspartate(1-) + NAD(+) in the intracellular. L-aspartate:NAD+ oxidoreductase (deaminating) (EC 1.4.1.21), encoded by BIL_07420.
- H2O + ATP + deamido-NAD(2-) + L-glutamine zwitterion ⇌ H(+) + diphosphate(3-) + AMP + NAD(+) + L-glutamate in the intracellular. Deamido-NAD+:L-glutamine amido-ligase (AMP-forming) (EC 6.3.1.5, 6.3.5.1), encoded by BIL_11820.
- H2O + NAD(+) ⇌ 2 H(+) + AMP + beta-nicotinamide D-ribonucleotide in the intracellular. NAD+ phosphohydrolase (EC 3.6.1.22, 3.6.1.9, 6.5.1.2), encoded by BIL_14600.
- H(+) + NADP(+) + ADP ⇌ ATP + NAD(+) in the intracellular. ATP:NAD+ 2'-phosphotransferase (EC 2.7.1.23), encoded by BIL_12700 or BIL_10730 or BIL_10740 or BIL_10750.
- NADPH + NAD(+) ⇌ NADH(2-) + NADP(+) in the intracellular. NADPH:NAD+ oxidoreductase (EC 1.6.1.1, 1.6.1.2), encoded by BIL_10730 or BIL_10740 or BIL_10750 or BIL_12700.
- H(+) + diphosphate(3-) + AMP + NAD(+) ⇌ NH4(+) + ATP + deamido-NAD(2-) in the intracellular. deamido-NAD+:ammonia ligase (AMP-forming) (EC 6.3.1.5, 6.3.5.1), encoded by BIL_11820.
- H2O + deamido-NAD(2-) ⇌ 2 H(+) + AMP + nicotinate beta-D-ribonucleotide in the intracellular. Deamino-NAD+ nucleotidohydrolase (EC 3.6.1.22, 3.6.1.9), encoded by BIL_14600.
- 2 H(+) + 5-phosphoribosyl diphosphate + quinolinate(2-) ⇌ diphosphate(3-) + CO(2) + nicotinate beta-D-ribonucleotide in the intracellular. Nicotinate-nucleotide:pyrophosphate phosphoribosyltransferase (carboxylating) (EC 2.4.2.19), encoded by BIL_07430.
- H(+) + nicotinate + 5-phosphoribosyl diphosphate ⇌ diphosphate(3-) + nicotinate beta-D-ribonucleotide in the intracellular. Nicotinate D-ribonucleotide:diphosphate phosphoribosyltransferase (EC 2.4.2.11), encoded by BIL_15450.
- H2O + nicotinamide ⇌ NH4(+) + nicotinate in the intracellular. Nicotinamide amidohydrolase (EC 3.5.1.19), encoded by BIL_11170.
- Iminoaspartate + glycerone phosphate ⇌ 2 H2O + quinolinate(2-) + phosphate in the intracellular. glycerone phosphate:iminosuccinate alkyltransferase (cyclizing) (EC 2.5.1.72), encoded by BIL_07410.